# Nitrogen cycle - Cytobacillus solani
KEGG pathway csoa01310
Organism: Cytobacillus solani (Prokaryotes > Bacteria > Bacilli > Cytobacillus)
Derived from the reference map by orthology, which does not show that the pathway is active here.
Only part of this genome's gene assignments is listed here.
Class: Pathway map

[Dissimilatory nitrate reduction, nitrate => ammonia (module M00530, complete in this genome)]
1) Nitrate => Nitrite. Nitrite + Acceptor + H2O <=> Nitrate + Reduced acceptor (R00798, EC 1.7.99.-). Catalysed by nitrate reductase / nitrite oxidoreductase, alpha subunit: LIS82_15425; nitrate reductase / nitrite oxidoreductase, beta subunit: narH (LIS82_15420); nitrate reductase gamma subunit: narI (LIS82_15410); nitrate reductase (cytochrome): napA (LIS82_14235). Alternatively: Nitrate + Hydroquinone <=> Nitrite + Quinone + H2O (R09497, EC 1.7.5.1). Catalysed by nitrate reductase / nitrite oxidoreductase, alpha subunit: LIS82_15425; nitrate reductase / nitrite oxidoreductase, beta subunit: narH; nitrate reductase gamma subunit: narI. Alternatively: 2 Ferrocytochrome + Nitrate <=> 2 Ferricytochrome + Nitrite + H2O (R03071, EC 1.9.6.1). Catalysed by nitrate reductase (cytochrome): napA.
2) Nitrite => Ammonia. Ammonia + 2 H2O + 6 Ferricytochrome c <=> Nitrite + 6 Ferrocytochrome c + 6 H+ (R05712, EC 1.7.2.2). Catalysed by nitrite reductase (cytochrome c-552): LIS82_21425; cytochrome c nitrite reductase small subunit: LIS82_21430.

[Denitrification, nitrate => nitrogen (module M00529, partly present)]
1) Nitrate => Nitrite. Reaction R00798 (LIS82_15425, narH, narI, napA), as in step 1 of module M00530.
  Alternative to step 1: Nitrate => Nitrite. Reaction R03071 (napA), as in step 1 of module M00530.
2) Nitrite => Nitric oxide. Nitric oxide + H2O + Ferricytochrome c <=> Nitrite + Ferrocytochrome c + H+ (R00783, EC 1.7.2.1). Catalysed by nitrite reductase (NO-forming): LIS82_15515. Alternatively: Nitric oxide + H2O + Oxidized azurin <=> Nitrite + Reduced azurin + H+ (R00785, EC 1.7.2.1). Catalysed by nitrite reductase (NO-forming): LIS82_15515.
3) Nitric oxide => Nitrous oxide. 2 Nitric oxide + 2 Ferrocytochrome c + 2 H+ <=> Nitrous oxide + 2 Ferricytochrome c + H2O (R00294, EC 1.7.2.5). Catalysed by nitric oxide reductase subunit B: LIS82_06980.
4) Nitrous oxide => Nitrogen. Nitrogen + 2 Ferricytochrome c + H2O <=> Nitrous oxide + 2 Ferrocytochrome c + 2 H+ (R02804, EC 1.7.2.4). Catalysed by nitrous-oxide reductase: nosZ (LIS82_25680).

[Modules complete in this genome]
  Dissimilatory nitrate reduction, nitrate => ammonia (M00530)
